Inositol phosphate metabolism in Leuconostoc carnosum (strain JB16)
Subsystem of Path2Models BMID000000142592, a genome-scale metabolic model of Leuconostoc carnosum (strain JB16). It holds 4 reactions and 2 genes.
The model assigns no subsystems; reactions are grouped by the KEGG pathway of their KEGG reaction, so a group may be only a fragment of its pathway. Arrows are two-way because the pipeline did not curate directions.

1. D-glyceraldehyde-3-phosphate aldose-ketose-isomerase, EC 5.3.1.1
   glycerone phosphate <=> D-glyceraldehyde 3-phosphate  (intracellular)
   Genes: C270_01010
   KEGG R01015

2. 1D-myo-Inositol 3-phosphate phosphohydrolase, EC 3.1.3.25
   H2O + 1D-myo-inositol 3-phosphate(2-) <=> myo-inositol + phosphate  (intracellular)
   Genes: C270_03250
   KEGG R01187

3. 1D-myo-Inositol 4-phosphate phosphohydrolase, EC 3.1.3.25
   H2O + 1D-myo-inositol 4-phosphate(2-) <=> myo-inositol + phosphate  (intracellular)
   Genes: C270_03250
   KEGG R01186

4. 1D-myo-Inositol 1-phosphate phosphohydrolase, EC 3.1.3.25
   H2O + 1D-myo-inositol 1-phosphate(2-) <=> myo-inositol + phosphate  (intracellular)
   Genes: C270_03250
   KEGG R01185

Genes: C270_01010, C270_03250